One subsystem of all_models_refined (auz107/DS_Lab), a genome-scale metabolic model of Scheffersomyces stipitis: 48 reactions and 10 genes.

1. Docosanoyl-CoA[p]:oxygen 2-oxidoreductase
   Hexacosanoyl-CoA + Oxygen_O2 => trans-Hexacosa-2-enoyl-CoA + H2O2_H2O2
   Genes: PICST_39759 or PICST_75424

2. (S)-3-Hydroxydocosanoyl-CoA hydro-lyase
   H2O_H2O + trans-Hexacosa-2-enoyl-CoA => (S)-3-Hydroxyhexacosanoyl-CoA
   Genes: PICST_30193 and PICST_32846

3. (S)-3-Hydroxyhexacosanoyl-CoA:NAD+ oxidoreductase
   NAD+_C21H28N7O14P2 + (S)-3-Hydroxyhexacosanoyl-CoA => NADH_C21H29N7O14P2 + H+_H + 3-Oxohexacosanoyl-CoA
   Genes: PICST_79198 or PICST_38255 or PICST_86346

4. Docosanoyl-CoA:acetyl-CoA C-acyltransferase
   CoA_C21H36N7O16P3S + 3-Oxohexacosanoyl-CoA => Acetyl-CoA_C23H38N7O17P3S + Tetracosanoyl-CoA_C45H82N7O17P3S
   Genes: PICST_55180 or PICST_67034 or PICST_79854

5. Docosanoyl-CoA[p]:oxygen 2-oxidoreductase
   Oxygen_O2 + Tetracosanoyl-CoA_C45H82N7O17P3S => H2O2_H2O2 + trans-Tetracosa-2-enoyl-CoA
   Genes: PICST_39759 or PICST_75424

6. (S)-3-Hydroxydocosanoyl-CoA hydro-lyase
   H2O_H2O + trans-Tetracosa-2-enoyl-CoA => (S)-3-Hydroxytetracosanoyl-CoA
   Genes: PICST_30193 and PICST_32846

7. (S)-3-Hydroxytetracosanoyl-CoA:NAD+ oxidoreductase
   NAD+_C21H28N7O14P2 + (S)-3-Hydroxytetracosanoyl-CoA => NADH_C21H29N7O14P2 + H+_H + 3-Oxotetracosanoyl-CoA
   Genes: PICST_79198 or PICST_38255 or PICST_86346

8. Docosanoyl-CoA:acetyl-CoA C-acyltransferase
   CoA_C21H36N7O16P3S + 3-Oxotetracosanoyl-CoA => Acetyl-CoA_C23H38N7O17P3S + Docosanoyl-CoA_C43H78N7O17P3S
   Genes: PICST_55180 or PICST_67034 or PICST_79854

9. Docosanoyl-CoA[p]:oxygen 2-oxidoreductase
   Oxygen_O2 + Docosanoyl-CoA_C43H78N7O17P3S => H2O2_H2O2 + trans-Docosa-2-enoyl-CoA
   Genes: PICST_39759 or PICST_75424

10. (S)-3-Hydroxydocosanoyl-CoA hydro-lyase
   H2O_H2O + trans-Docosa-2-enoyl-CoA => (S)-3-Hydroxydocosanoyl-CoA
   Genes: PICST_30193 and PICST_32846

11. (S)-3-Hydroxydocosanoyl-CoA:NAD+ oxidoreductase
   NAD+_C21H28N7O14P2 + (S)-3-Hydroxydocosanoyl-CoA => NADH_C21H29N7O14P2 + H+_H + 3-Oxodocosanoyl-CoA
   Genes: PICST_79198 or PICST_38255 or PICST_86346

12. Docosanoyl-CoA:acetyl-CoA C-acyltransferase
   CoA_C21H36N7O16P3S + 3-Oxodocosanoyl-CoA => Acetyl-CoA_C23H38N7O17P3S + Eicosanoyl-CoA_C41H74N7O17P3S
   Genes: PICST_55180 or PICST_67034 or PICST_79854

13. Eicosanoyl-CoA:oxygen 2-oxidoreductase
   Oxygen_O2 + Eicosanoyl-CoA_C41H74N7O17P3S => H2O2_H2O2 + trans-Eicosa-2-enoyl-CoA
   Genes: PICST_39759 or PICST_75424

14. (S)-3-Hydroxyeicosanoyl-CoA hydro-lyase
   H2O_H2O + trans-Eicosa-2-enoyl-CoA => (S)-3-Hydroxyeicosanoyl-CoA
   Genes: PICST_30193 and PICST_32846

15. (S)-3-Hydroxyeicosanoyl-CoA:NAD+ oxidoreductase
   NAD+_C21H28N7O14P2 + (S)-3-Hydroxyeicosanoyl-CoA => NADH_C21H29N7O14P2 + H+_H + 3-Oxoeicosanoyl-CoA
   Genes: PICST_79198 or PICST_38255 or PICST_86346

16. Eicosanoyl-CoA:acetyl-CoA C-acyltransferase
   CoA_C21H36N7O16P3S + 3-Oxoeicosanoyl-CoA => Acetyl-CoA_C23H38N7O17P3S + Stearoyl-CoA_C39H70N7O17P3S
   Genes: PICST_55180 or PICST_67034 or PICST_79854

17. Octadecanoyl-CoA:oxygen 2-oxidoreductase
   Oxygen_O2 + Stearoyl-CoA_C39H70N7O17P3S => H2O2_H2O2 + trans-Octadec-2-enoyl-CoA_C39H68N7O17P3S
   Genes: PICST_39759 or PICST_75424

18. (S)-3-Hydroxyoctadecanoyl-CoA hydro-lyase
   H2O_H2O + trans-Octadec-2-enoyl-CoA_C39H68N7O17P3S => (S)-3-Hydroxyoctadecanoyl-CoA
   Genes: PICST_30193 and PICST_32846

19. (S)-3-Hydroxyoctadecanoyl-CoA:NAD+ oxidoreductase
   NAD+_C21H28N7O14P2 + (S)-3-Hydroxyoctadecanoyl-CoA => NADH_C21H29N7O14P2 + H+_H + 3-Oxooctadecanoyl-CoA_C39H68N7O18P3S
   Genes: PICST_79198 or PICST_38255 or PICST_86346

20. Octadecanoyl-CoA:acetyl-CoA C-acyltransferase
   CoA_C21H36N7O16P3S + 3-Oxooctadecanoyl-CoA_C39H68N7O18P3S => Acetyl-CoA_C23H38N7O17P3S + Palmitoyl-CoA_C37H66N7O17P3S
   Genes: PICST_55180 or PICST_67034 or PICST_79854

21. Palmitoyl-CoA:oxygen 2-oxidoreductase
   Oxygen_O2 + Palmitoyl-CoA_C37H66N7O17P3S => H2O2_H2O2 + trans-Hexadec-2-enoyl-CoA_C37H64N7O17P3S
   Genes: PICST_39759 or PICST_75424

22. (S)-3-Hydroxyhexadecanoyl-CoA hydro-lyase
   H2O_H2O + trans-Hexadec-2-enoyl-CoA_C37H64N7O17P3S => (S)-3-Hydroxyhexadecanoyl-CoA_C37H66N7O18P3S
   Genes: PICST_30193 and PICST_32846

23. (S)-3-Hydroxyhexadecanoyl-CoA:NAD+ oxidoreductase
   NAD+_C21H28N7O14P2 + (S)-3-Hydroxyhexadecanoyl-CoA_C37H66N7O18P3S => NADH_C21H29N7O14P2 + H+_H + 3-Oxopalmitoyl-CoA_C37H64N7O18P3S
   Genes: PICST_79198 or PICST_38255 or PICST_86346

24. myristoyl-CoA:acetylCoA C-myristoyltransferase
   CoA_C21H36N7O16P3S + 3-Oxopalmitoyl-CoA_C37H64N7O18P3S => Acetyl-CoA_C23H38N7O17P3S + Tetradecanoyl-CoA_C35H62N7O17P3S
   Genes: PICST_55180 or PICST_67034 or PICST_79854

25. Tetradecanoyl-CoA:(acceptor) 2,3-oxidoreductase
   Oxygen_O2 + Tetradecanoyl-CoA_C35H62N7O17P3S => H2O2_H2O2 + trans-Tetradec-2-enoyl-CoA_C35H60N7O17P3S
   Genes: PICST_39759 or PICST_75424

26. (S)-3-Hydroxytetradecanoyl-CoA hydro-lyase
   H2O_H2O + trans-Tetradec-2-enoyl-CoA_C35H60N7O17P3S => (S)-3-Hydroxytetradecanoyl-CoA_C35H62N7O18P3S
   Genes: PICST_30193 and PICST_32846

27. (S)-3-Hydroxytetradecanoyl-CoA:NAD+ oxidoreductase
   NAD+_C21H28N7O14P2 + (S)-3-Hydroxytetradecanoyl-CoA_C35H62N7O18P3S => NADH_C21H29N7O14P2 + H+_H + 3-Oxotetradecanoyl-CoA_C35H60N7O18P3S
   Genes: PICST_79198 or PICST_38255 or PICST_86346

28. Lauroyl-CoA:acetyl-CoA C-acyltransferase
   CoA_C21H36N7O16P3S + 3-Oxotetradecanoyl-CoA_C35H60N7O18P3S => Acetyl-CoA_C23H38N7O17P3S + Dodecanoyl-CoA_C33H58N7O17P3S
   Genes: PICST_55180 or PICST_67034 or PICST_79854

29. Lauroyl-CoA:(acceptor) 2,3-oxidoreductase
   Oxygen_O2 + Dodecanoyl-CoA_C33H58N7O17P3S => H2O2_H2O2 + 2-trans-Dodecenoyl-CoA_C33H56N7O17P3S
   Genes: PICST_39759 or PICST_75424

30. (S)-3-Hydroxydodecanoyl-CoA hydro-lyase
   H2O_H2O + 2-trans-Dodecenoyl-CoA_C33H56N7O17P3S => (S)-3-Hydroxydodecanoyl-CoA_C33H58N7O18P3S
   Genes: PICST_30193 and PICST_32846

31. (S)-3-hydroxydodecanoyl-CoA:NAD+ oxidoreductase
   NAD+_C21H28N7O14P2 + (S)-3-Hydroxydodecanoyl-CoA_C33H58N7O18P3S => NADH_C21H29N7O14P2 + H+_H + 3-Oxododecanoyl-CoA_C33H56N7O18P3S
   Genes: PICST_79198 or PICST_38255 or PICST_86346

32. Decanoyl-CoA:acetyl-CoA C-acyltransferase
   CoA_C21H36N7O16P3S + 3-Oxododecanoyl-CoA_C33H56N7O18P3S => Acetyl-CoA_C23H38N7O17P3S + Decanoyl-CoA_C31H54N7O17P3S
   Genes: PICST_55180 or PICST_67034 or PICST_79854

33. Decanoyl-CoA:(acceptor) 2,3-oxidoreductase
   Oxygen_O2 + Decanoyl-CoA_C31H54N7O17P3S => H2O2_H2O2 + trans-Dec-2-enoyl-CoA_C31H52N7O17P3S
   Genes: PICST_39759 or PICST_75424

34. (S)-Hydroxydecanoyl-CoA hydro-lyase
   H2O_H2O + trans-Dec-2-enoyl-CoA_C31H52N7O17P3S => (S)-Hydroxydecanoyl-CoA_C31H54N7O18P3S
   Genes: PICST_30193 and PICST_32846

35. (S)-hydroxydecanoyl-CoA:NAD+ oxidoreductase
   NAD+_C21H28N7O14P2 + (S)-Hydroxydecanoyl-CoA_C31H54N7O18P3S => NADH_C21H29N7O14P2 + H+_H + 3-Oxodecanoyl-CoA_C31H52N7O18P3S
   Genes: PICST_79198 or PICST_38255 or PICST_86346

36. Octanoyl-CoA:acetyl-CoA C-acyltransferase
   CoA_C21H36N7O16P3S + 3-Oxodecanoyl-CoA_C31H52N7O18P3S => Acetyl-CoA_C23H38N7O17P3S + Octanoyl-CoA_C29H50N7O17P3S
   Genes: PICST_55180 or PICST_67034 or PICST_79854

37. Octanoyl-CoA:oxygen 2-oxidoreductase
   Oxygen_O2 + Octanoyl-CoA_C29H50N7O17P3S => H2O2_H2O2 + trans-Oct-2-enoyl-CoA_C29H48N7O17P3S
   Genes: PICST_39759 or PICST_75424

38. (S)-Hydroxyoctanoyl-CoA hydro-lyase
   H2O_H2O + trans-Oct-2-enoyl-CoA_C29H48N7O17P3S => (S)-Hydroxyoctanoyl-CoA_C29H50N7O18P3S
   Genes: PICST_30193 and PICST_32846

39. (S)-hydroxyoctanoyl-CoA:NAD+ oxidoreductase
   NAD+_C21H28N7O14P2 + (S)-Hydroxyoctanoyl-CoA_C29H50N7O18P3S => NADH_C21H29N7O14P2 + H+_H + 3-Oxooctanoyl-CoA_C29H48N7O18P3S
   Genes: PICST_79198 or PICST_38255 or PICST_86346

40. Hexanoyl-CoA:acetyl-CoA C-acyltransferase
   CoA_C21H36N7O16P3S + 3-Oxooctanoyl-CoA_C29H48N7O18P3S => Acetyl-CoA_C23H38N7O17P3S + Hexanoyl-CoA_C27H46N7O17P3S
   Genes: PICST_55180 or PICST_67034 or PICST_79854

41. Hexanoyl-CoA:(acceptor) 2,3-oxidoreductase
   Oxygen_O2 + Hexanoyl-CoA_C27H46N7O17P3S => H2O2_H2O2 + trans-Hex-2-enoyl-CoA_C27H44N7O17P3S
   Genes: PICST_39759 or PICST_75424

42. (S)-Hydroxyhexanoyl-CoA hydro-lyase
   H2O_H2O + trans-Hex-2-enoyl-CoA_C27H44N7O17P3S => (S)-Hydroxyhexanoyl-CoA_C27H46N7O18P3S
   Genes: PICST_30193 and PICST_32846

43. (S)-hydroxyhexanoyl-CoA:NAD+ oxidoreductase
   NAD+_C21H28N7O14P2 + (S)-Hydroxyhexanoyl-CoA_C27H46N7O18P3S => NADH_C21H29N7O14P2 + H+_H + 3-Oxohexanoyl-CoA_C27H44N7O18P3S
   Genes: PICST_79198 or PICST_38255 or PICST_86346

44. butanoyl-CoA:acetyl-CoA C-butanoyltransferase
   CoA_C21H36N7O16P3S + 3-Oxohexanoyl-CoA_C27H44N7O18P3S => Acetyl-CoA_C23H38N7O17P3S + Butanoyl-CoA_C25H42N7O17P3S
   Genes: PICST_55180 or PICST_67034 or PICST_79854

45. Butanoyl-CoA:oxygen 2-oxidoreductase
   Oxygen_O2 + Butanoyl-CoA_C25H42N7O17P3S => H2O2_H2O2 + Crotonoyl-CoA_C25H40N7O17P3S
   Genes: PICST_39759 or PICST_75424

46. (S)-3-Hydroxybutanoyl-CoA hydro-lyase
   H2O_H2O + Crotonoyl-CoA_C25H40N7O17P3S => (S)-3-Hydroxybutanoyl-CoA_C25H42N7O18P3S
   Genes: PICST_30193 and PICST_32846

47. (S)-3-Hydroxybutanoyl-CoA:NAD+ oxidoreductase
   NAD+_C21H28N7O14P2 + (S)-3-Hydroxybutanoyl-CoA_C25H42N7O18P3S => Acetoacetyl-CoA_C25H40N7O18P3S + NADH_C21H29N7O14P2 + H+_H
   Genes: PICST_79198 or PICST_38255 or PICST_86346

48. L-Aspartate:2-oxoglutarate aminotransferase
   L-Aspartate_C4H7NO4 + 2-Oxoglutarate_C5H6O5 => Oxaloacetate_C4H4O5 + L-Glutamate_C5H9NO4

Genes: PICST_79198, PICST_38255, PICST_86346, PICST_39759, PICST_75424, PICST_55180, PICST_67034, PICST_79854, PICST_30193, PICST_32846

Subsystem: Fatty acid metabolism